Glycolysis/gluconeogenesis in Salmonella enterica subsp enterica serovar Agona str 42 E 09
Subsystem of AGORA2 Salmonella enterica subsp enterica serovar Agona str 42 E 09, a genome-scale metabolic model of Salmonella enterica subsp enterica serovar Agona str 42 E 09, version 2.01. It holds 36 reactions and 61 genes.

reaction | equation | compartment | EC | gene rule | PMID
6-phospho-beta-glucosidase | H2O + Salicin 6-phosphate -> 2-(Hydroxymethyl)phenol + D-Glucose 6-phosphate | cytosol | 3.2.1.86 | WP_000078778.1 or SA42_RS07870 or WP_001230139.1 | -
alpha-D-Glucose 6-phosphate ketol-isomerase | D-Glucose 6-phosphate <-> beta-D-glucose 6-phosphate | cytosol | 5.3.1.9 | WP_000790027.1 or SA42_RS27430 | -
beta-D-Glucose 6-phosphate ketol-isomerase | beta-D-glucose 6-phosphate <-> D-Fructose 6-phosphate | cytosol | 5.3.1.9 | WP_000790027.1 or SA42_RS27430 | -
Phosphofructokinase | ATP + D-Fructose 6-phosphate -> ADP + D-Fructose 1,6-bisphosphate + H+ | cytosol | 2.7.1.11 | 1265648.3.1506_22.peg or 1265648.3.3334_23.peg | -
Fructose-Bisphosphate Aldolase | D-Fructose 1,6-bisphosphate <-> Dihydroxyacetone phosphate + Glyceraldehyde 3-phosphate | cytosol | 4.1.2.13 | 1265648.3.1800_4.peg or 1265648.3.3519_5.peg or 1265648.3.77_5.peg | -
Triose-Phosphate Isomerase | Dihydroxyacetone phosphate <-> Glyceraldehyde 3-phosphate | cytosol | 5.3.1.1 | 1265648.3.1526_45.peg | -
Glyceraldehyde-3-Phosphate Dehydrogenase | Glyceraldehyde 3-phosphate + NAD+ + phosphate <-> 3-Phospho-D-glyceroyl phosphate + H+ + NADH | cytosol | 1.2.1.12, 1.2.1.59 | - | -
Acylphosphatase | 3-Phospho-D-glyceroyl phosphate + H2O -> 3-Phospho-D-glycerate + H+ + phosphate | cytosol | 3.6.1.7 | SA42_RS12640 | -
Phosphoglycerate Kinase | 3-Phospho-D-glycerate + ATP <-> 3-Phospho-D-glyceroyl phosphate + ADP | cytosol | 2.7.2.3 | 1265648.3.78_30.peg | -
Diphosphoglyceromutase | 3-Phospho-D-glyceroyl phosphate <-> 2,3-bisphosphonato-D-glycerate(5-) + H+ | cytosol | 5.4.2.4 | SA42_RS20965 or WP_001103634.1 | -
Phosphoglycerate Mutase | D-Glycerate 2-phosphate <-> 3-Phospho-D-glycerate | cytosol | 5.4.2.1, 5.4.2.11, 5.4.2.12 | 1265648.3.2110_34.peg or 1265648.3.3900_33.peg or 1265648.3.4588_33.peg | -
Fructose-Bisphosphatase | D-Fructose 1,6-bisphosphate + H2O -> D-Fructose 6-phosphate + phosphate | cytosol | 3.1.3.11 | 1265648.3.1530_10.peg or 1265648.3.3611_8.peg | -
Glucose-6-Phosphate Isomerase | D-Glucose 6-phosphate <-> D-Fructose 6-phosphate | cytosol | 5.3.1.9 | 1265648.3.4401_27.peg | -
Phosphoglucomutase | D-Glucose 1-phosphate <-> D-Glucose 6-phosphate | cytosol | 5.4.2.2, 5.4.2.5, 5.4.2.8 | SA42_RS28220 | -
Salicin 6 phosphate glucohydrolase | H2O + Salicin 6-phosphate -> 2-(Hydroxymethyl)phenol + beta-D-glucose 6-phosphate | cytosol | 3.2.1.86 | (SA42_RS07870 or WP_000078778.1 or WP_001230139.1) or (WP_001230139.1 or WP_000078778.1 or SA42_RS07870) | -
Arbutin 6-phosphate glucohydrolase | Arbutin 6-phosphate + H2O -> D-Glucose 6-phosphate + Hydroquinone | cytosol | 3.2.1.86 | WP_001230139.1 or SA42_RS07870 or WP_000078778.1 | -
Arbutin 6-phosphate glucohydrolase | Arbutin 6-phosphate + H2O -> beta-D-glucose 6-phosphate + Hydroquinone | cytosol | 3.2.1.86 | (WP_001230139.1 or WP_000078778.1 or SA42_RS07870) or (SA42_RS07870 or WP_000078778.1 or WP_001230139.1) | -
alcohol dehydrogenase (ethanol) | Ethanol + NAD+ <-> Acetaldehyde + H+ + NADH | cytosol | 1.1.1.1, 1.1.1.71 | (SA42_RS12145 or WP_000864936.1 or WP_000152567.1 or SA42_RS15620 or SA42_RS16320) or (SA42_RS16320 or WP_000864936.1 or SA42_RS12145 or SA42_RS15620 or WP_000152567.1) | -
Aldehyde Dehydrogenase (Acetaldehyde, NAD) | Acetaldehyde + H2O + NAD+ -> Acetate + 2 H+ + NADH | cytosol | 1.2.1.3, 1.2.1.5 | SA42_RS20700 or WP_000183988.1 or WP_001097674.1 or WP_000985847.1 or WP_001075642.1 or WP_000153505.1 | -
Acetyl Coenzyme A Synthetase | Acetate + ATP + CoA -> Acetyl-CoA + AMP + Diphosphate | cytosol | 6.2.1.1 | WP_000083877.1 or SA42_RS28370 | -
Thiamin diphosphate carboxylase | Acetaldehyde + Thiamine diphosphate <-> Hydroxy ethyl Thiamin diphosphate | cytosol | - | SA42_RS17305 or SA42_RS17305 | -
aldehyde dehydrogenase D glyceraldehyde NAD | D-Glyceraldehyde + H2O + NAD+ -> D-glycerate + 2 H+ + NADH | cytosol | - | WP_001097674.1 or WP_000153505.1 or WP_001075642.1 or WP_000985847.1 or SA42_RS20700 or WP_000183988.1 | -
6-phospho-beta-glucosidase | 6-Phospho-beta-D-glucosyl-(1,4)-D-glucose + H2O -> D-Glucose 6-phosphate + D-glucose | cytosol | 3.2.1.86 | (WP_001230139.1 or WP_000078778.1 or SA42_RS07870) or (SA42_RS07870 or WP_000078778.1 or WP_001230139.1) | -
aldose 1-epimerase (glucose), reversible | beta D-glucose <-> D-glucose | cytosol | 5.1.3.3 | (WP_000555579.1 or SA42_RS28275) or SA42_RS28290 | -
Hexokinase (D-Glucose:ATP) | ATP + D-glucose -> ADP + D-Glucose 6-phosphate + H+ | cytosol | 2.7.1.1, 2.7.1.2 | WP_000170380.1 or SA42_RS17315 | -
Enolase | D-Glycerate 2-phosphate <-> H2O + Phosphoenolpyruvate | cytosol | 4.2.1.11 | 1265648.3.1400_3.peg | -
Pyruvate Kinase | ADP + H+ + Phosphoenolpyruvate -> ATP + Pyruvate | cytosol | 2.7.1.40 | 1265648.3.193_36.peg or 1265648.3.4055_36.peg | -
L-Lactate Dehydrogenase | L-lactate + NAD+ <-> H+ + NADH + Pyruvate | cytosol | 1.1.1.27 | SA42_RS16860 or SA42_RS16860 | -
phosphoenolpyruvate synthase | ATP + H2O + Pyruvate -> AMP + 2 H+ + Phosphoenolpyruvate + phosphate | cytosol | 2.7.9.2 | SA42_RS08355 or WP_000069335.1 | -
fructose-1-phosphate kinase | ATP + D-Fructose 1-phosphate -> ADP + D-Fructose 1,6-bisphosphate + H+ | cytosol | 2.7.1.56 | ((SA42_RS19775 or WP_000091249.1) and unknown gene) or (WP_001049357.1 or SA42_RS28280) | -
Glucose-1-phosphatase, irreversible | D-Glucose 1-phosphate + H2O -> D-glucose + phosphate | cytosol | - | SA42_RS27920 or WP_000965695.1 | -
glucose-1-phosphate adenylyltransferase | ATP + D-Glucose 1-phosphate + H+ -> ADP alpha-D-glucoside(2-) + Diphosphate | cytosol | 2.7.7.27 | (WP_000253994.1 or SA42_RS09290) and unknown gene | -
ATPD-glucose 6-phosphotransferase | ATP + beta D-glucose -> ADP + beta-D-glucose 6-phosphate + H+ | cytosol | 2.7.1.1 | SA42_RS17315 or WP_000170380.1 | -
pyruvate dehydrogenase (dihydrolipoamide dehydrogenase) | dihydrolipoamide + NAD+ -> H+ + lipoamide + NADH | cytosol | 1.8.1.4 | SA42_RS11850 or WP_024141127.1 | -
3-Phospho-D-erythronate hydro-lyase | 3-Phospho-D-erythronate <-> H2O + Phosphoenol-4-deoxy-3-tetrulosonate | cytosol | - | WP_001255553.1 or SA42_RS10325 | -
Phosphofructokinase | ATP + D-Tagatose 6-phosphate -> ADP + H+ + D-Tagatose 1,6-biphosphate | cytosol | 2.7.1.11 | (unknown gene and (SA42_RS19775 or WP_000091249.1)) or SA42_RS14290 or WP_000988257.1 or (WP_001049357.1 or SA42_RS28280) | -

Genes: WP_000078778.1, SA42_RS07870, WP_001230139.1, WP_000083877.1, SA42_RS28370, SA42_RS12640, SA42_RS12145, WP_000864936.1, WP_000152567.1, SA42_RS15620, SA42_RS16320, SA42_RS20700, WP_000183988.1, WP_001097674.1, WP_000985847.1, WP_001075642.1, WP_000153505.1, SA42_RS20965, WP_001103634.1, 1265648.3.1400_3.peg, 1265648.3.1800_4.peg, 1265648.3.3519_5.peg, 1265648.3.77_5.peg, 1265648.3.1530_10.peg, 1265648.3.3611_8.peg, SA42_RS19775, WP_000091249.1, WP_001049357.1, SA42_RS28280, SA42_RS27920, WP_000965695.1, WP_000790027.1, SA42_RS27430, WP_000555579.1, SA42_RS28275, SA42_RS28290, WP_000253994.1, SA42_RS09290, WP_000170380.1, SA42_RS17315, SA42_RS16860, SA42_RS11850, WP_024141127.1, WP_001255553.1, SA42_RS10325, 1265648.3.1506_22.peg, 1265648.3.3334_23.peg, SA42_RS14290, WP_000988257.1, 1265648.3.4401_27.peg, 1265648.3.78_30.peg, 1265648.3.2110_34.peg, 1265648.3.3900_33.peg, 1265648.3.4588_33.peg, SA42_RS28220, SA42_RS08355, WP_000069335.1, 1265648.3.193_36.peg, 1265648.3.4055_36.peg, SA42_RS17305, 1265648.3.1526_45.peg